Recon3D_Harvey_Used_in_Script_120502 (opencobra/COBRA.papers), a genome-scale metabolic model of Homo sapiens: subsystems with one or two reactions

Vitamin B12 metabolism
1. NADH:Cob (III)Alamine Oxidoreductase, EC 1.16.1.3
   H+ + NADH + 2 Aquacob(III)alamin => 2 H2O + NAD+ + 2 Cob II alamin C62H88CoN13O14P  (cytosol)

Alkaloid synthesis
1. Carboxylesterase (Cocaine), Endoplasmatic Reticulum, EC 3.1.1.84
   H2O + Cocaine => H+ + Benzoate + Ecgonine methyl ester  (endoplasmic reticulum)
   Genes: CES2

Limonene and pinene degradation
1. Cytochrome P450 2C9
   O2 + H+ + NADPH + (+)-alpha-Pinene => H2O + NADP+ + Alpha-Pinene-oxide  (cytosol)
   Genes: CYP2C9 or CYP2C19

Nucleotide sugar metabolism
1. UDP-D-Glucuronate Decarboxylase, Golgi Apparatus, EC 4.1.1.35
   H+ + UDP-D-glucuronate => CO2 + UDP-D-xylose  (Golgi apparatus)
   Genes: UXS1

Vitamin E metabolism
1. RE2327
   Ubiquinone-10 + Alpha-tocopheryl hydroquinone <=> Ubiquinol-10 + Alpha-tocopheryl quinone  (cytosol)
2. HMR 6500
   Ubiquinone-10 [mitochondrion] + Alpha-tocopheryl hydroquinone [cytosol] <=> Ubiquinol-10 [mitochondrion] + Alpha-tocopheryl quinone [cytosol]

Hippurate metabolism
1. Benzoyl Coenzyme A Formation
   CoA + ATP C10H12N5O13P3 + Benzoate => AMP C10H12N5O7P + Diphosphate + Benzoyl Coenzyme A  (mitochondrion)
2. Hippurate (Benzoylglycinate) Formation
   Glycine + Benzoyl Coenzyme A => H+ + CoA + N-Benzoylglycine  (mitochondrion)

N-glycan metabolism
1. (2E, 6E)-Farnesyl Diphosphate Synthase
   Diphosphate + Trans,trans,cis-Geranylgeranyl diphosphate <=> Farnesyl diphosphate + Dimethylallyl diphosphate  (cytosol)
   Genes: GGPS1 or FDPS

Nucleotide metabolism
1. Nucleoside-Triphosphate Diphosphatase
   H2O + ATP C10H12N5O13P3 => H+ + AMP C10H12N5O7P + Diphosphate  (mitochondrion)
   Genes: ITPA